KBase model GCF_000755145.1: Glycolysis / Gluconeogenesis
Organism: Treponema putidum
14 reactions and 13 genes.
The model file names no subsystems; reactions are grouped by the subsystem or pathway that their identifiers have in BiGG, VMH, KEGG or MetaCyc, so a group may be only a fragment of its pathway.

- NAD + Phosphate + Glyceraldehyde3-phosphate <-> NADH + H+ + 1,3-Bisphospho-D-glycerate in the cytosol. D-Glyceraldehyde-3-phosphate:NAD+ oxidoreductase(phosphorylating) (EC 1.2.1.12, 1.2.1.59), encoded by JO40_RS11290.
- ATP + 3-Phosphoglycerate <-> ADP + 1,3-Bisphospho-D-glycerate in the cytosol. ATP:3-phospho-D-glycerate 1-phosphotransferase (EC 2.7.2.3), encoded by JO40_RS10115.
- H2O + 1,3-Bisphospho-D-glycerate -> Phosphate + H+ + 3-Phosphoglycerate in the cytosol. 3-Phospho-D-glyceroyl phosphate phosphohydrolase (EC 3.6.1.7), encoded by JO40_RS02090.
- 2-Phospho-D-glycerate <-> 3-Phosphoglycerate in the cytosol. 2-Phospho-D-glycerate 2,3-phosphomutase (EC 5.4.2.1, 5.4.2.11, 5.4.2.12), encoded by JO40_RS10190.
- H2O + NAD + Acetaldehyde <-> NADH + Acetate + 2 H+ in the cytosol. Acetaldehyde:NAD+ oxidoreductase (EC 1.2.1.3, 1.2.1.5), encoded by JO40_RS00950.
- NAD + L-Lactate <-> NADH + Pyruvate + H+ in the cytosol. (S)-Lactate:NAD+ oxidoreductase (EC 1.1.1.27), encoded by JO40_RS06850.
- ATP + Pyruvate <-> ADP + Phosphoenolpyruvate + H+ in the cytosol. ATP:pyruvate 2-O-phosphotransferase (EC 2.7.1.40), encoded by JO40_RS01995.
- 2-Phospho-D-glycerate <-> H2O + Phosphoenolpyruvate in the cytosol. 2-phospho-D-glycerate hydro-lyase (phosphoenolpyruvate-forming) (EC 4.2.1.11), encoded by JO40_RS01250.
- Glyceraldehyde3-phosphate <-> Glycerone-phosphate in the cytosol. D-glyceraldehyde-3-phosphate aldose-ketose-isomerase (EC 5.3.1.1), encoded by JO40_RS08650.
- ADPglucose + glycogen(n-1) <-> ADP + Glycogen in the cytosol. glycogen synthase (ADPGlc) (EC 2.4.1.21), encoded by JO40_RS10760.
- D-glucose-6-phosphate <-> beta-D-Glucose 6-phosphate in the cytosol. alpha-D-Glucose 6-phosphate ketol-isomerase (EC 5.1.3.15, 5.3.1.9), encoded by JO40_RS02310.
- beta-D-Glucose 6-phosphate <-> D-fructose-6-phosphate in the cytosol. beta-D-Glucose 6-phosphate ketol-isomerase (EC 5.3.1.9), encoded by JO40_RS02310.
- ATP + beta-D-Glucose <-> ADP + H+ + beta-D-Glucose 6-phosphate in the cytosol. ATP:beta-D-glucose 6-phosphotransferase (EC 2.7.1.1, 2.7.1.2), encoded by JO40_RS00245.
- D-Glucose <-> beta-D-Glucose in the cytosol. D-glucose 1-epimerase (EC 5.1.3.3), encoded by JO40_RS11645.

Genes: JO40_RS01995, JO40_RS11290, JO40_RS00950, JO40_RS02310, JO40_RS06850, JO40_RS08650, JO40_RS10760, JO40_RS00245, JO40_RS10115, JO40_RS10190, JO40_RS02090, JO40_RS01250, JO40_RS11645